One subsystem of Fusarium_graminearum_carvefungi (JorgeAEP/JorgeEspejel_MasterThesis), a genome-scale metabolic model of Fusarium graminearum: 9 reactions and 11 genes.
The model file names no subsystems; reactions are grouped by the subsystem or pathway that their identifiers have in BiGG, VMH, KEGG or MetaCyc, so a group may be only a fragment of its pathway.

- dioxygen + keto-phenylpyruvate => (2-hydroxyphenyl)acetate + CO2 in the cytosol. Phenylpyruvate:oxygen oxidoreductase (hydroxylating.decarboxylating) (1.13.11.27), encoded by XP_011324620.1.
- L-glutamate + keto-phenylpyruvate <=> 2-oxoglutarate + L-phenylalanine zwitterion in the cytosol. L-Phenylalanine:2-oxoglutarate aminotransferase (2.6.1.1|2.6.1.5|2.6.1.9|2.6.1.57), encoded by FGSG_11128 or FGSG_09739.
- H+ + L-phenylalanine zwitterion => CO2 + 2-phenylethanaminium in the cytosol. L-phenylalanine carboxy-lyase (phenylethylamine-forming) (4.1.1.28|4.1.1.53), encoded by FGSG_05295.
- H2O + dioxygen + 2-phenylethanaminium => hydrogen peroxide + ammonium + phenylacetaldehyde in the cytosol. Phenethylamine:oxygen oxidoreductase (deaminating) (1.4.3.4|1.4.3.21), encoded by FGSG_10677.
- L-phenylalanine zwitterion => trans-cinnamate(1-) + ammonium in the cytosol. L-phenylalanine ammonia-lyase (trans-cinnamate-forming) (4.3.1.24|4.3.1.25), encoded by FGSG_09311.
- trans-cinnamate(1-) + 2 H2O + NAD(1-) => acetate + benzoate(1-) + 2 H+ + NADH(2-) in the cytosol. trans-cinnamate beta-oxidation, three-step reaction (addition of water, oxidation, cleavage) (4.2.1.17|1.1.1.35|2.3.1.169, encoded by XP_011328216.1 or XP_011321379.1 or XP_011320506.1.
- benzoate(1-) + H+ + NADPH(4-) + dioxygen => H2O + NADP(3-) + salicylate in the cytosol. benzoate.NADPH:oxygen oxidoreductase (2-hydroxylating) (1.14.13.-), no gene assigned.
- H2O + 2-phenylacetamide => ammonium + phenylacetate in the cytosol. 2-phenylacetamide amidohydrolase (3.5.1.4), encoded by FGSG_05263.
- H+ + NADPH(4-) + dioxygen + phenylacetate => (2-hydroxyphenyl)acetate + H2O + NADP(3-) in the cytosol. phenylacetate,[reduced NADPH---hemoprotein reductase]:oxygen oxidoreductase (2-hydroxylating)(1.14.14.54), encoded by FGSG_03741.

Subsystem: Phenylalanine metabolism